Lysine metabolism in an organism or community that the file does not name
Subsystem of MYb375 (Mvgnu/glyclact), a genome-scale metabolic model of an organism or community that the file does not name. It holds 7 reactions and 6 genes.
The model file names no subsystems; reactions are grouped by the subsystem or pathway that their identifiers have in BiGG, VMH, KEGG or MetaCyc, so a group may be only a fragment of its pathway.

reaction | equation | compartment | EC | gene rule | PMID
L-aminoadipate-semialdehyde dehydrogenase (NADH) | L 2 Aminoadipate 6 semialdehyde + H2O + Nicotinamide adenine dinucleotide -> L 2 Aminoadipate + 2 H+ + Nicotinamide adenine dinucleotide - reduced | cytosol | 1.2.1.31 | - | -
2 aminoadipate transaminase | 2 Oxoadipate + L-Glutamate <-> L 2 Aminoadipate + 2-Oxoglutarate | cytosol | 2.6.1.39 | NOEGBLFC_01288 | -
5-aminopentanoate:2-oxoglutarate aminotransferase | 5-Aminopentanoate + 2-Oxoglutarate <-> L-Glutamate + 5-Oxopentanoate | cytosol | 2.6.1.48 | NOEGBLFC_02874 | -
Glutarate-semialdehyde:NAD+ oxidoreductase | H2O + Nicotinamide adenine dinucleotide + 5-Oxopentanoate <-> Glutarate + 2 H+ + Nicotinamide adenine dinucleotide - reduced | cytosol | 1.2.1.20 | NOEGBLFC_00906 or NOEGBLFC_02861 | -
Glutaryl-CoA synthetase | ATP + Coenzyme A + Glutarate -> ADP + Glutaryl-CoA mitochondria + Phosphate | cytosol | 6.2.1.6 | NOEGBLFC_00627 | -
Glutaryl-CoA dehydrogenase (citosol) | Flavin adenine dinucleotide oxidized + Glutaryl-CoA mitochondria + H+ -> Crotonoyl-CoA + CO2 + Flavin adenine dinucleotide reduced | cytosol | 1.3.8.6, 1.3.99.7 | NOEGBLFC_03330 | -
Lysine racemase | L-Lysine <-> D-Lysine | cytosol | 5.1.1.5, 5.1.1.9 | - | -

Genes: NOEGBLFC_01288, NOEGBLFC_02874, NOEGBLFC_00627, NOEGBLFC_03330, NOEGBLFC_00906, NOEGBLFC_02861